Toluene degradation - Pseudomonas putida H8234
KEGG pathway pput00623
Organism: Pseudomonas putida H8234 (Prokaryotes > Bacteria > other Gammaproteobacteria > Pseudomonas)
Derived from the reference map by orthology, which does not show that the pathway is active here.
Class: Metabolism > Xenobiotics biodegradation and metabolism

[Reactions]
4-Cresol => 4-Hydroxybenzaldehyde. 4-Cresol + 4 Oxidized azurin + H2O <=> 4-Hydroxybenzaldehyde + 4 Reduced azurin + 4 H+ (R02675, EC 1.17.9.1). Catalysed by 4-cresol dehydrogenase (hydroxylating) flavoprotein subunit: L483_22020; 4-cresol dehydrogenase (hydroxylating) cytochrome subunit: L483_22010.
4-Hydroxybenzaldehyde => 4-Hydroxybenzoate. 4-Hydroxybenzaldehyde + NADP+ + H2O <=> 4-Hydroxybenzoate + NADPH + H+ (R01294, EC 1.2.1.96). Catalysed by 4-hydroxybenzaldehyde dehydrogenase (NADP+): L483_22005.
4-Methylcatechol => 3-Methyl-cis,cis-hexadienedioate. 4-Methylcatechol + Oxygen <=> 3-Methyl-cis,cis-hexadienedioate (R05299, EC 1.13.11.1). Catalysed by catechol 1,2-dioxygenase: L483_17635, L483_19275.
3-Methyl-cis,cis-hexadienedioate => 4-Methylmuconolactone. 4-Methylmuconolactone <=> 3-Methyl-cis,cis-hexadienedioate (R05300, EC 5.5.1.1). Catalysed by muconate cycloisomerase: L483_19285.
3-Methyl-cis,cis-hexadienedioate <=> 3-Methylmuconolactone (R09229, EC 5.5.1.1). Catalysed by muconate cycloisomerase: L483_19285.
2,4-Dimethylphenol => 4-Hydroxy-3-methylbenzaldehyde. 2,4-Dimethylphenol + 4 Oxidized azurin + H2O <=> 4-Hydroxy-3-methylbenzaldehyde + 4 Reduced azurin + 4 H+ (R11194, EC 1.17.9.1). Catalysed by 4-cresol dehydrogenase (hydroxylating) flavoprotein subunit: L483_22020; 4-cresol dehydrogenase (hydroxylating) cytochrome subunit: L483_22010.
4-Hydroxy-3-methylbenzaldehyde => 4-Hydroxy-3-methylbenzoate. 4-Hydroxy-3-methylbenzaldehyde + NADP+ + H2O <=> 4-Hydroxy-3-methylbenzoate + NADPH + H+ (R11195, EC 1.2.1.96). Catalysed by 4-hydroxybenzaldehyde dehydrogenase (NADP+): L483_22005.
